chlorophyll degradation in an organism or community that the file does not name
Subsystem of Model Exported from COBRA Toolbox (emilpaulitz/PCM), a genome-scale metabolic model of an organism or community that the file does not name. It holds 8 reactions and 3 genes.

reaction | equation | compartment | EC | gene rule | PMID
R08921: pheophorbide-a,ferredoxin:oxygen oxidoreductase (biladiene-forming) | O2, oxygen + 2 H+, proton + 2 Reduced ferredoxin + Pheophorbide a + 1.58349 prot_Q9FYC2 → 2 Oxidized ferredoxin + Red chlorophyll catabolite | chloroplast | 1.14.15.17 | At3g44880 | -
R09032: primary fluorescent chlorophyll catabolite:ferredoxin oxidoreductase | 2 Oxidized ferredoxin + Primary fluorescent chlorophyll catabolite + 23.6725 prot_Q8LDU4 → 2 H+, proton + 2 Reduced ferredoxin + Red chlorophyll catabolite | chloroplast | 1.3.7.12 | At4g37000 | -
R09032_REV: primary fluorescent chlorophyll catabolite:ferredoxin oxidoreductase (reversible) | 2 H+, proton + 2 Reduced ferredoxin + Red chlorophyll catabolite + 22.9377 prot_Q8LDU4 → 2 Oxidized ferredoxin + Primary fluorescent chlorophyll catabolite | chloroplast | 1.3.7.12 | At4g37000 | -
Tr_chlCat: Transport of primary fluorescent chlorophyll catabolite to rest of the cell | Primary fluorescent chlorophyll catabolite [chloroplast] → Primary fluorescent chlorophyll catabolite [cytosol] | several | - | - | -
R09033: chlorophyllide magnesium-lyase (pheophorbide-forming) | 4 H+, proton + Chlorophyllide a + 0.369702 prot_Q66WT5 → Magnesium_cation + Pheophorbide a | chloroplast | 4.99.1.10 | At4g11910 | -
R09033_REV: chlorophyllide magnesium-lyase (pheophorbide-forming) (reversible) | Magnesium_cation + Pheophorbide a + 6.94061 prot_Q66WT5 → 4 H+, proton + Chlorophyllide a | chloroplast | 4.99.1.10 | At4g11910 | -
R11228_REV: (reversible) | Red chlorophyll catabolite + 0.44804 prot_standard → H2O, water + Epoxypheophorbide a | chloroplast | 1.14.15.17 | - | -
R11228 | H2O, water + Epoxypheophorbide a + 0.44804 prot_standard → Red chlorophyll catabolite | chloroplast | 1.14.15.17 | - | -

Genes: At3g44880, At4g37000, At4g11910